One subsystem of Model Exported from COBRA Toolbox (davinsaviro/21soilGEMs), a genome-scale metabolic model of an organism or community that the file does not name: 8 reactions and 3 genes.

reaction | equation | compartment | EC | gene rule | PMID
3alpha,7alpha,12alpha-trihydroxy-5beta-cholanoyl-CoA:propanoyl-CoA C-acyltransferase; | Propanoyl-CoA + Choloyl-CoA <=> CoA + 3alpha,7alpha,12alpha-Trihydroxy-5beta-24-oxocholestanoyl-CoA | cytoplasm | - | Cau_ji_chr_2005 | -
(24R,25R)-3alpha,7alpha,12alpha,24-tetrahydroxy-5beta-cholestanoyl-CoA:NAD+ oxidoreductase | NAD+ + (24R,25R)-3alpha,7alpha,12alpha,24-Tetrahydroxy-5beta-cholestanoyl-CoA <=> NADH + H+ + 3alpha,7alpha,12alpha-Trihydroxy-5beta-24-oxocholestanoyl-CoA | cytoplasm | - | Cau_ji_chr_1481 | -
(24R,25R)-3alpha,7alpha,24-trihydroxy-5beta-cholestanoyl-CoA hydro-lyase [(24E)-3alpha,7alpha-Dihydroxy-5beta-cholest-24-enoyl-CoA-forming] | H2O + (24E)-3alpha,7alpha-Dihydroxy-5beta-cholest-24-enoyl-CoA <=> (24R,25R)-3alpha,7alpha,24-Trihydroxy-5beta-cholestanoyl-CoA | cytoplasm | - | Cau_ji_chr_1481 | -
(24R,25R)-3alpha,7alpha,24-trihydroxy-5beta-cholestanoyl-CoA:NAD+ oxidoreductase | NAD+ + (24R,25R)-3alpha,7alpha,24-Trihydroxy-5beta-cholestanoyl-CoA <=> NADH + H+ + 3alpha,7alpha-Dihydroxy-5beta-24-oxocholestanoyl-CoA | cytoplasm | - | Cau_ji_chr_1481 | -
Propanoyl-CoA:acetyl-CoA C-acyltransferase; | Propanoyl-CoA + Chenodeoxycholoyl-CoA <=> CoA + 3alpha,7alpha-Dihydroxy-5beta-24-oxocholestanoyl-CoA | cytoplasm | - | Cau_ji_chr_2005 | -
(24R,25R)-3alpha,7alpha,12alpha,24-tetrahydroxy-5beta-cholestanoyl-CoA hydro-lyase [(24E)-3alpha,7alpha,12alpha-trihydroxy-5beta-cholest-24-enoyl-CoA-forming] | (24R,25R)-3alpha,7alpha,12alpha,24-Tetrahydroxy-5beta-cholestanoyl-CoA <=> H2O + (24E)-3alpha,7alpha,12alpha-Trihydroxy-5beta-cholest-24-enoyl-CoA | cytoplasm | - | Cau_ji_chr_1481 | -
3alpha,7alpha,12alpha-trihydroxy-5beta-cholestan-26-oyl-CoA 25-epimerase | (25R)-3alpha,7alpha,12alpha-Trihydroxy-5beta-cholestan-26-oyl-CoA <=> (25S)-3alpha,7alpha,12alpha-Trihydroxy-5beta-cholestan-26-oyl-CoA | cytoplasm | - | Cau_ji_chr_2262 | -
3alpha,7alpha-dihydroxy-5beta-cholestanoyl-CoA 25-epimerase | (25R)-3alpha,7alpha-Dihydroxy-5beta-cholestanoyl-CoA <=> (25S)-3alpha,7alpha-Dihydroxy-5beta-cholestanoyl-CoA | cytoplasm | - | Cau_ji_chr_2262 | -

Genes: Cau_ji_chr_2005, Cau_ji_chr_1481, Cau_ji_chr_2262

Subsystem: Primary bile acid biosynthesis